Generated by homology with MetaCyc database (JunGeng/Microbiota-D3): methanogenesis from H2 and CO2
Organism: Methanobrevibacter smithii ATCC 35061
4 reactions and 4 genes.

- H2 + 5,10-methenyltetrahydromethanopterin <-> 5,10-methylene-tetrahydromethanopterin + H+ in the system. H2-forming methylene-H4MPT dehydrogenase (EC 1.12.98.2), encoded by hmd.
- N5-methyltetrahydromethanopterin + Oxidized-Factor-F420 <-> 5,10-methylene-tetrahydromethanopterin + Reduced-Factor-F420 in the system. F420-dependent methylene-H4MPT reductase (EC 1.5.98.2), encoded by mer.
- Formyl-methanofurans + 2 Oxidized-ferredoxins + H2O <-> CO2 + Methanofurans + H+ + 2 Reduced-ferredoxins in the system. formylmethanofuran dehydrogenase (EC 1.2.7.12), encoded by MSM_RS07115.
- 5,10-methenyltetrahydromethanopterin + H2O <-> 5-formyl-tetrahydromethanopterin + H+ in the system. methenyltetrahydropterin cyclohydrolase;methenyl-H4SPT cyclohydrolase;methenyl-H4MPT cyclohydrolase (EC 3.5.4.27), encoded by mch.

Genes: hmd, MSM_RS07115, mch, mer